243273.25 (emmamglass/ProbioticsAndWomensHealth): Pantothenate and CoA biosynthesis
Organism: Mycoplasmoides genitalium G37
6 reactions and 1 gene.
The model file names no subsystems; reactions are grouped by the subsystem or pathway that their identifiers have in BiGG, VMH, KEGG or MetaCyc, so a group may be only a fragment of its pathway.
Gene identifiers with a prefix, such as mge:MG_482, appear to be sequence matches in KEGG and can belong to other species.

1. CoA:apo-[acyl-carrier-protein] pantetheinephosphotransferase, EC 2.7.8.-, 2.7.8.7
   apo-ACP + CoA <-> ACP + Adenosine 3-5-bisphosphate  (cytosol)
   Genes: mge:MG_482

2. ATP:pantothenate 4'-phosphotransferase, EC 2.7.1.33
   PAN + ATP <-> 4-phosphopantothenate + ADP + H+  (cytosol)

3. (R)-4'-Phosphopantothenate:L-cysteine ligase, EC 6.3.2.5, 6.3.2.51
   ATP + L-Cysteine + 4-phosphopantothenate -> PPi + AMP + 2 H+ + (R)-4'-Phosphopantothenoyl-L-cysteine  (cytosol)

4. N-[(R)-4'-Phosphopantothenoyl]-L-cysteine carboxy-lyase, EC 4.1.1.36
   (R)-4'-Phosphopantothenoyl-L-cysteine + H+ -> CO2 + Phosphopantetheine  (cytosol)

5. Dephospho-CoA nucleotidohydrolase, EC 3.6.1.9
   Dephospho-CoA + H2O <-> Phosphopantetheine + AMP + 2 H+  (cytosol)

6. ATP:dephospho-CoA 3'-phosphotransferase, EC 2.7.1.24
   Dephospho-CoA + ATP -> ADP + CoA + H+  (cytosol)